AGORA 1.03 Butyricimonas virosa DSM 23226: Glycolysis/gluconeogenesis
Organism: Butyricimonas virosa DSM 23226
24 reactions and 30 genes.

- acetaldehyde + H2O + NAD+ => acetate + 2 H+ + NADH in the cytosol. Aldehyde Dehydrogenase (Acetaldehyde, NAD) (EC 1.2.1.3, 1.2.1.5), encoded by g.207074.CDS.2054.
- D-Glycerate 2-phosphate <=> H2O + Phosphoenolpyruvate in the cytosol. Enolase (EC 4.2.1.11), encoded by g.207074.CDS.2965 or g.207074.CDS.2926.
- ADP + H+ + Phosphoenolpyruvate => ATP + pyruvate in the cytosol. Pyruvate Kinase (EC 2.7.1.40), encoded by g.207074.CDS.908.
- ATP + phosphate + pyruvate => AMP + H+ + Phosphoenolpyruvate + Diphosphate in the cytosol. Pyruvate,phosphate dikinase. (EC 2.7.9.1), encoded by g.207074.CDS.638.
- ATP + D-Fructose 1-phosphate => ADP + D-Fructose 1,6-bisphosphate + H+ in the cytosol. fructose-1-phosphate kinase (EC 2.7.1.56), encoded by g.207074.CDS.880.
- D-Fructose 1,6-bisphosphate <=> Dihydroxyacetone phosphate + Glyceraldehyde 3-phosphate in the cytosol. Fructose-Bisphosphate Aldolase (EC 4.1.2.13), encoded by g.207074.CDS.943 or g.207074.CDS.2262.
- Dihydroxyacetone phosphate <=> Glyceraldehyde 3-phosphate in the cytosol. Triose-Phosphate Isomerase (EC 5.3.1.1), encoded by g.207074.CDS.2583.
- Glyceraldehyde 3-phosphate + NAD+ + phosphate <=> 3-Phospho-D-glyceroyl phosphate + H+ + NADH in the cytosol. Glyceraldehyde-3-Phosphate Dehydrogenase (EC 1.2.1.12, 1.2.1.59), encoded by g.207074.CDS.281.
- 3-Phospho-D-glyceroyl phosphate <=> 2,3-bisphosphonato-D-glycerate(5-) + H+ in the cytosol. Diphosphoglyceromutase (EC 5.4.2.4), encoded by g.207074.CDS.3454.
- 3-Phospho-D-glycerate + ATP <=> 3-Phospho-D-glyceroyl phosphate + ADP in the cytosol. Phosphoglycerate Kinase (EC 2.7.2.3), encoded by g.207074.CDS.1145 or g.207074.CDS.318.
- D-Fructose 1,6-bisphosphate + H2O => D-Fructose 6-phosphate + phosphate in the cytosol. Fructose-Bisphosphatase (EC 3.1.3.11), encoded by g.207074.CDS.1001 or (g.207074.CDS.536 or g.207074.CDS.2867).
- beta-D-glucose 6-phosphate <=> D-Fructose 6-phosphate in the cytosol. beta-D-Glucose 6-phosphate ketol-isomerase (EC 5.3.1.9), encoded by g.207074.CDS.662.
- ATP + D-Fructose 6-phosphate => ADP + D-Fructose 1,6-bisphosphate + H+ in the cytosol. Phosphofructokinase (EC 2.7.1.11), encoded by g.207074.CDS.39 or g.207074.CDS.2996.
- D-Glucose 6-phosphate <=> D-Fructose 6-phosphate in the cytosol. Glucose-6-Phosphate Isomerase (EC 5.3.1.9), encoded by g.207074.CDS.662.
- beta D-glucose <=> D-glucose in the cytosol. aldose 1-epimerase (glucose), reversible, encoded by g.207074.CDS.157.
- ATP + D-glucose => ADP + D-Glucose 6-phosphate + H+ in the cytosol. Hexokinase (D-Glucose:ATP) (EC 2.7.1.1, 2.7.1.2), encoded by g.207074.CDS.3938 or g.207074.CDS.639 or g.207074.CDS.934.
- D-Glucose 6-phosphate <=> beta-D-glucose 6-phosphate in the cytosol. alpha-D-Glucose 6-phosphate ketol-isomerase (EC 5.1.3.15, 5.3.1.9), encoded by g.207074.CDS.662.
- beta D-Glucose 1-phosphate <=> beta-D-glucose 6-phosphate in the cytosol. phosphoglucomutase, encoded by g.207074.CDS.3205 or g.207074.CDS.3205.
- D-Glucose 1-phosphate <=> D-Glucose 6-phosphate in the cytosol. Phosphoglucomutase (EC 5.4.2.2, 5.4.2.5, 5.4.2.8), encoded by g.207074.CDS.1982 or g.207074.CDS.3205.
- ATP + beta D-glucose => ADP + beta-D-glucose 6-phosphate + H+ in the cytosol. ATPD-glucose 6-phosphotransferase, encoded by g.207074.CDS.934 or g.207074.CDS.639 or g.207074.CDS.3938.
- dihydrolipoamide + NAD+ => H+ + lipoamide + NADH in the cytosol. pyruvate dehydrogenase (dihydrolipoamide dehydrogenase), encoded by g.207074.CDS.2733 or g.207074.CDS.2733.
- GTP + Oxaloacetate => CO2 + GDP + Phosphoenolpyruvate in the cytosol. Phosphoenolpyruvate Carboxykinase (GTP), encoded by g.207074.CDS.2074.
- ATP + D-Tagatose 6-phosphate => ADP + H+ + D-Tagatose 1,6-biphosphate in the cytosol. Phosphofructokinase (EC 2.7.1.11, 2.7.1.144, 2.7.1.56), encoded by (g.207074.CDS.2996 or g.207074.CDS.39) or g.207074.CDS.880.
- D-Glycerate 2-phosphate <=> 3-Phospho-D-glycerate in the cytosol. Phosphoglycerate Mutase (EC 5.4.2.1, 5.4.2.11, 5.4.2.12), encoded by (g.207074.CDS.1289 or g.207074.CDS.659) or g.207074.CDS.1481.